One subsystem of blankName (saracardoso/Metabolic_Models), a genome-scale metabolic model of Homo sapiens: 30 reactions and 6 genes.

1. MAR02152, EC 2.3.1.85, 2.3.1.179
   acetyl-[ACP] + H+ + malonyl-[ACP] -> [ACP] + acetoacetyl-[ACP] + CO2  (cytosol)
   Genes: OXSM or FASN
   Evidence: PMID 11750882, 4452359, 6137188, 7567999, 7834997, 8962082

2. MAR02153, EC 2.3.1.85, 2.3.1.86, 1.1.1.100
   acetoacetyl-[ACP] + H+ + NADPH -> (R)-3-hydroxybutanoyl-[ACP] + NADP+  (cytosol)
   Genes: FASN
   Evidence: PMID 11750882, 4452359, 6137188, 7567999, 7834997, 8962082

3. MAR02154, EC 2.3.1.85, 4.2.1.59
   (R)-3-hydroxybutanoyl-[ACP] -> but-2-enoyl-[ACP] + H2O  (cytosol)
   Genes: FASN
   Evidence: PMID 6137188, 8962082

4. MAR02155, EC 2.1.3.85, 1.3.1.39
   but-2-enoyl-[ACP] + H+ + NADPH -> butyryl-[ACP] + NADP+  (cytosol)
   Genes: PECR or MECR or FASN

5. MAR02156, EC 2.3.1.85, 2.3.1.41, 2.3.1.179
   butyryl-[ACP] + H+ + malonyl-[ACP] -> [ACP] + 3-oxohexanoyl-[ACP] + CO2  (cytosol)
   Genes: OXSM or FASN
   Evidence: PMID 11750882, 4452359, 6137188, 7567999, 7834997, 8962082

6. MAR02157, EC 2.3.1.85, 2.3.1.86, 1.1.1.100
   3-oxohexanoyl-[ACP] + H+ + NADPH -> D-3-hydroxyhexanoyl-[ACP] + NADP+  (cytosol)
   Genes: FASN
   Evidence: PMID 11750882, 4452359, 6137188, 7567999, 7834997, 8962082

7. MAR02158, EC 2.3.1.85, 4.2.1.59
   D-3-hydroxyhexanoyl-[ACP] -> (2E)-hexenoyl-[ACP] + H2O  (cytosol)
   Genes: FASN
   Evidence: PMID 7567999

8. MAR02159, EC 2.3.1.85, 1.3.1.39
   (2E)-hexenoyl-[ACP] + H+ + NADPH -> hexanoyl-[ACP] + NADP+  (cytosol)
   Genes: FASN
   Evidence: PMID 7567999

9. MAR02160, EC 2.3.1.85, 2.3.1.41, 2.3.1.179
   H+ + hexanoyl-[ACP] + malonyl-[ACP] -> [ACP] + 3-oxooctanoyl-[ACP] + CO2  (cytosol)
   Genes: OXSM or FASN
   Evidence: PMID 11750882, 4452359, 6137188, 7567999, 7834997, 8962082

10. MAR02161, EC 2.3.1.85, 2.3.1.86, 1.1.1.100
   3-oxooctanoyl-[ACP] + H+ + NADPH -> (R)-3-hydroxyoctanoyl-[ACP] + NADP+  (cytosol)
   Genes: FASN
   Evidence: PMID 11750882, 4452359, 6137188, 7567999, 7834997, 8962082

11. MAR02162, EC 2.3.1.85, 4.2.1.59
   (R)-3-hydroxyoctanoyl-[ACP] -> (2E)-octenoyl-[ACP] + H2O  (cytosol)
   Genes: FASN
   Evidence: PMID 7567999

12. MAR02163, EC 2.3.1.85, 1.3.1.39
   (2E)-octenoyl-[ACP] + H+ + NADPH -> NADP+ + octanoyl-[ACP]  (cytosol)
   Genes: FASN
   Evidence: PMID 7567999

13. MAR02164, EC 2.3.1.85, 2.3.1.41, 2.3.1.179
   H+ + malonyl-[ACP] + octanoyl-[ACP] -> [ACP] + 3-oxodecanoyl-[ACP] + CO2  (cytosol)
   Genes: OXSM or FASN
   Evidence: PMID 11750882, 4452359, 6137188, 7567999, 7834997, 8962082

14. MAR02165, EC 2.3.1.85, 2.3.1.86, 1.1.1.100
   3-oxodecanoyl-[ACP] + H+ + NADPH -> (R)-3-hydroxydecanoyl-[ACP] + NADP+  (cytosol)
   Genes: FASN
   Evidence: PMID 11750882, 4452359, 6137188, 7567999, 7834997, 8962082

15. MAR02166, EC 2.3.1.85, 4.2.1.59
   (R)-3-hydroxydecanoyl-[ACP] -> (2E)-decenoyl-[ACP] + H2O  (cytosol)
   Genes: FASN
   Evidence: PMID 7567999

16. MAR02167, EC 2.3.1.85, 1.3.1.39
   (2E)-decenoyl-[ACP] + H+ + NADPH -> decanoyl-[ACP] + NADP+  (cytosol)
   Genes: FASN
   Evidence: PMID 7567999

17. MAR02168, EC 2.3.1.85, 2.3.1.41, 2.3.1.179
   decanoyl-[ACP] + H+ + malonyl-[ACP] -> [ACP] + 3-oxododecanoyl-[ACP] + CO2  (cytosol)
   Genes: OXSM or FASN
   Evidence: PMID 11750882, 4452359, 6137188, 7567999, 7834997, 8962082

18. MAR02169, EC 2.3.1.85, 2.3.1.86, 1.1.1.100
   3-oxododecanoyl-[ACP] + H+ + NADPH -> D-3-hydroxydodecanoyl-[ACP] + NADP+  (cytosol)
   Genes: FASN
   Evidence: PMID 11750882, 4452359, 6137188, 7567999, 7834997, 8962082

19. MAR02170, EC 2.3.1.85, 4.2.1.59
   D-3-hydroxydodecanoyl-[ACP] -> (2E)-dodecenoyl-[ACP] + H2O  (cytosol)
   Genes: FASN
   Evidence: PMID 7567999

20. MAR02171, EC 2.3.1.85, 1.3.1.39
   (2E)-dodecenoyl-[ACP] + H+ + NADPH -> dodecanoyl-[ACP] + NADP+  (cytosol)
   Genes: FASN
   Evidence: PMID 7567999

21. MAR02173, EC 2.3.1.85, 2.3.1.41, 2.3.1.179
   dodecanoyl-[ACP] + H+ + malonyl-[ACP] -> [ACP] + 3-oxotetradecanoyl-[ACP] + CO2  (cytosol)
   Genes: OXSM or FASN
   Evidence: PMID 11750882, 4452359, 6137188, 7567999, 7834997, 8962082

22. MAR02174, EC 2.3.1.85, 2.3.1.86, 1.1.1.100
   3-oxotetradecanoyl-[ACP] + H+ + NADPH -> HMA + NADP+  (cytosol)
   Genes: FASN
   Evidence: PMID 11750882, 4452359, 6137188, 7567999, 7834997, 8962082

23. MAR02175, EC 2.3.1.85, 4.2.1.59
   HMA -> (2E)-tetradecenoyl-[ACP] + H2O  (cytosol)
   Genes: FASN
   Evidence: PMID 7567999

24. MAR02176, EC 2.3.1.85, 1.3.1.39
   (2E)-tetradecenoyl-[ACP] + H+ + NADPH -> NADP+ + tetradecanoyl-[ACP]  (cytosol)
   Genes: FASN
   Evidence: PMID 7567999

25. MAR02178, EC 2.3.1.85, 2.3.1.41, 2.3.1.179
   H+ + malonyl-[ACP] + tetradecanoyl-[ACP] -> [ACP] + 3-oxohexadecanoyl-[ACP] + CO2  (cytosol)
   Genes: OXSM or FASN
   Evidence: PMID 11750882, 4452359, 6137188, 7567999, 7834997, 8962082

26. MAR02179, EC 2.3.1.85, 2.3.1.86, 1.1.1.100
   3-oxohexadecanoyl-[ACP] + H+ + NADPH -> (R)-3-hydroxypalmitoyl-[ACP] + NADP+  (cytosol)
   Genes: FASN
   Evidence: PMID 11750882, 4452359, 6137188, 7567999, 7834997, 8962082

27. MAR02180, EC 2.3.1.85, 4.2.1.59
   (R)-3-hydroxypalmitoyl-[ACP] -> (2E)-hexadecenoyl-[ACP] + H2O  (cytosol)
   Genes: FASN
   Evidence: PMID 7567999

28. MAR02181, EC 2.3.1.85, 1.3.1.39
   (2E)-hexadecenoyl-[ACP] + H+ + NADPH -> hexadecanoyl-[ACP] + NADP+  (cytosol)
   Genes: FASN
   Evidence: PMID 7567999

29. MAR04156, EC 6.4.1.2
   acetyl-CoA + ATP + HCO3- -> ADP + H+ + malonyl-CoA + Pi  (cytosol)
   Genes: ACACB or ACACA
   Evidence: PMID 7732023, 16854592, 18455495, 10677481, 16721829, 17126822, 235695, 24055, 6116153, 6116159, 6116163, 6138355, 7732023, 9099716

30. MAR04295, EC 6.4.1.2
   acetyl-CoA + ATP + HCO3- -> ADP + H+ + malonyl-CoA + Pi  (mitochondria)
   Genes: ACACB
   Evidence: PMID 10677481, 16721829, 17126822, 235695, 24055, 6116153, 6116159, 6116163, 6138355, 7732023, 9099716 Closed in the default model.

Subsystem: Fatty acid biosynthesis (even-chain)